A KEGG organism pathway
Organism: Bacillus cereus NC7401 (Prokaryotes > Bacteria > Bacilli > Bacillus)
Genes are placed on KEGG's reference pathway by orthology. The organism may not use every step.

[Reaction sequence 1]
1) alpha-D-Glucose => alpha-D-Glucose 6-phosphate. ATP + alpha-D-Glucose <=> ADP + alpha-D-Glucose 6-phosphate (R01786, EC 2.7.1.2). Catalysed by glucokinase: BCN_1920, BCN_4176.
2) alpha-D-Glucose 6-phosphate <=> D-Fructose 6-phosphate (R13199, EC 5.3.1.9). Catalysed by glucose-6-phosphate isomerase: BCN_4794.
3) D-Fructose 6-phosphate => D-Fructose 1,6-bisphosphate. ATP + D-Fructose 6-phosphate <=> ADP + D-Fructose 1,6-bisphosphate (R00756, EC 2.7.1.11). Catalysed by 6-phosphofructokinase 1: BCN_4501.
4) D-Fructose 1,6-bisphosphate <=> Glycerone phosphate + D-Glyceraldehyde 3-phosphate (R01068, EC 4.1.2.13). Catalysed by fructose-bisphosphate aldolase, class II: BCN_5265.
5) Glycerone phosphate <=> D-Glyceraldehyde 3-phosphate. D-Glyceraldehyde 3-phosphate <=> Glycerone phosphate (R01015, EC 5.3.1.1). Catalysed by triosephosphate isomerase (TIM): BCN_5035.
6) D-Glyceraldehyde 3-phosphate <=> 3-Phospho-D-glyceroyl phosphate. D-Glyceraldehyde 3-phosphate + Orthophosphate + NAD+ <=> 3-Phospho-D-glyceroyl phosphate + NADH + H+ (R01061, EC 1.2.1.12, 1.2.1.59). Catalysed by glyceraldehyde 3-phosphate dehydrogenase (phosphorylating): BCN_5037; glyceraldehyde-3-phosphate dehydrogenase (NAD(P)+) (phosphorylating): BCN_4483. Alternatively: D-Glyceraldehyde 3-phosphate + Orthophosphate + NADP+ <=> 3-Phospho-D-glyceroyl phosphate + NADPH + H+ (R01063, EC 1.2.1.59). Catalysed by glyceraldehyde-3-phosphate dehydrogenase (NAD(P)+) (phosphorylating): BCN_4483.
7) 3-Phospho-D-glyceroyl phosphate <=> 3-Phospho-D-glycerate. ATP + 3-Phospho-D-glycerate <=> ADP + 3-Phospho-D-glyceroyl phosphate (R01512, EC 2.7.2.3). Catalysed by phosphoglycerate kinase: BCN_5036.
8) 3-Phospho-D-glycerate <=> 2-Phospho-D-glycerate. 2-Phospho-D-glycerate <=> 3-Phospho-D-glycerate (R01518, EC 5.4.2.11, 5.4.2.12). Catalysed by 2,3-bisphosphoglycerate-dependent phosphoglycerate mutase: BCN_1689, BCN_1990, BCN_2400, BCN_4866, BCN_P190; 2,3-bisphosphoglycerate-independent phosphoglycerate mutase: BCN_5034.
9) 2-Phospho-D-glycerate <=> Phosphoenolpyruvate. 2-Phospho-D-glycerate <=> Phosphoenolpyruvate + H2O (R00658, EC 4.2.1.11). Catalysed by enolase 1/2/3: BCN_5033.
10) Phosphoenolpyruvate => Pyruvate. ATP + Pyruvate <=> ADP + Phosphoenolpyruvate (R00200, EC 2.7.1.40). Catalysed by pyruvate kinase: BCN_3153, BCN_4500.

[Reaction sequence 2]
1) Oxaloacetate => Phosphoenolpyruvate. ATP + Oxaloacetate <=> ADP + Phosphoenolpyruvate + CO2 (R00341, EC 4.1.1.49). Catalysed by phosphoenolpyruvate carboxykinase (ATP): BCN_4679.
2) Phosphoenolpyruvate <=> 2-Phospho-D-glycerate. Reaction R00658 (BCN_5033), as in step 9 of reaction sequence 1.
3) 2-Phospho-D-glycerate <=> 3-Phospho-D-glycerate. Reaction R01518 (BCN_1689, BCN_1990, BCN_2400, BCN_4866, BCN_P190, BCN_5034), as in step 8 of reaction sequence 1.
4) 3-Phospho-D-glycerate <=> 3-Phospho-D-glyceroyl phosphate. Reaction R01512 (BCN_5036), as in step 7 of reaction sequence 1.
5) 3-Phospho-D-glyceroyl phosphate <=> D-Glyceraldehyde 3-phosphate. Reaction R01061 (BCN_5037, BCN_4483), as in step 6 of reaction sequence 1. Alternatively: Reaction R01063 (BCN_4483), as in step 6 of reaction sequence 1.
6) D-Glyceraldehyde 3-phosphate <=> Glycerone phosphate. Reaction R01015 (BCN_5035), as in step 5 of reaction sequence 1.
7) Glycerone phosphate + D-Glyceraldehyde 3-phosphate <=> D-Fructose 1,6-bisphosphate. Reaction R01068 (BCN_5265), as in step 4 of reaction sequence 1.
8) D-Fructose 1,6-bisphosphate => D-Fructose 6-phosphate. D-Fructose 1,6-bisphosphate + H2O <=> D-Fructose 6-phosphate + Orthophosphate (R00762, EC 3.1.3.11). Catalysed by fructose-1,6-bisphosphatase II: BCN_4857, BCN_5263.

[Reaction sequence 3]
1) Pyruvate + Thiamin diphosphate => 2-(alpha-Hydroxyethyl)thiamine diphosphate. Pyruvate + Thiamin diphosphate <=> 2-(alpha-Hydroxyethyl)thiamine diphosphate + CO2 (R00014, EC 1.2.4.1). Catalysed by pyruvate dehydrogenase E1 component subunit alpha: BCN_3873; pyruvate dehydrogenase E1 component subunit beta: BCN_3872.
2) 2-(alpha-Hydroxyethyl)thiamine diphosphate + Enzyme N6-(lipoyl)lysine <=> [Dihydrolipoyllysine-residue acetyltransferase] S-acetyldihydrolipoyllysine + Thiamin diphosphate (R03270, EC 1.2.4.1). Catalysed by pyruvate dehydrogenase E1 component subunit alpha: BCN_3873; pyruvate dehydrogenase E1 component subunit beta: BCN_3872.
3) [Dihydrolipoyllysine-residue acetyltransferase] S-acetyldihydrolipoyllysine <=> Acetyl-CoA + Enzyme N6-(dihydrolipoyl)lysine. Acetyl-CoA + Enzyme N6-(dihydrolipoyl)lysine <=> CoA + [Dihydrolipoyllysine-residue acetyltransferase] S-acetyldihydrolipoyllysine (R02569, EC 2.3.1.12). Catalysed by pyruvate dehydrogenase E2 component (dihydrolipoyllysine-residue acetyltransferase): BCN_2633, BCN_3871.
  Alternative to steps 1-3: Pyruvate => Acetyl-CoA. Pyruvate + CoA + NAD+ <=> Acetyl-CoA + CO2 + NADH + H+ (R00209, EC 1.2.1.104). Catalysed by pyruvate dehydrogenase E1 component subunit alpha: BCN_3873; pyruvate dehydrogenase E1 component subunit beta: BCN_3872; dihydrolipoyl dehydrogenase: BCN_2632, BCN_3870, BCN_4076; pyruvate dehydrogenase E2 component (dihydrolipoyllysine-residue acetyltransferase): BCN_2633, BCN_3871. Alternatively: 2 Reduced ferredoxin + Acetyl-CoA + CO2 + 2 H+ <=> 2 Oxidized ferredoxin + Pyruvate + CoA (R01196, EC 1.2.7.11). Catalysed by 2-oxoglutarate/2-oxoacid ferredoxin oxidoreductase subunit alpha: BCN_3602; 2-oxoglutarate/2-oxoacid ferredoxin oxidoreductase subunit beta: BCN_3601.
4) Enzyme N6-(dihydrolipoyl)lysine <=> Enzyme N6-(lipoyl)lysine. Enzyme N6-(dihydrolipoyl)lysine + NAD+ <=> Enzyme N6-(lipoyl)lysine + NADH + H+ (R07618, EC 1.8.1.4). Catalysed by dihydrolipoyl dehydrogenase: BCN_2632, BCN_3870, BCN_4076.

[Further reactions]
  beta-D-Glucose => beta-D-Glucose 6-phosphate. ATP + beta-D-Glucose <=> ADP + beta-D-Glucose 6-phosphate (R01600, EC 2.7.1.2). Catalysed by glucokinase: BCN_1920, BCN_4176.
  alpha-D-Glucose 6-phosphate <=> beta-D-Glucose 6-phosphate (R02739, EC 5.3.1.9). Catalysed by glucose-6-phosphate isomerase: BCN_4794.
  alpha-D-Glucose 6-phosphate <=> beta-D-Fructose 6-phosphate (R02740, EC 5.3.1.9). Catalysed by glucose-6-phosphate isomerase: BCN_4794.
  D-Glyceraldehyde 3-phosphate => 3-Phospho-D-glycerate. D-Glyceraldehyde 3-phosphate + NADP+ + H2O <=> 3-Phospho-D-glycerate + NADPH + H+ (R01058, EC 1.2.1.9). Catalysed by glyceraldehyde-3-phosphate dehydrogenase (NADP+): BCN_0850.
  Acetate => Acetyl-CoA. ATP + Acetate + CoA <=> AMP + Diphosphate + Acetyl-CoA (R00235, EC 6.2.1.1). Catalysed by acetyl-CoA synthetase: BCN_2426, BCN_4554, BCN_4572.
  Acetaldehyde <=> Acetate. Acetaldehyde + NAD+ + H2O <=> Acetate + NADH + H+ (R00710, EC 1.2.1.3). Catalysed by aldehyde dehydrogenase (NAD+): BCN_1259, BCN_2693, BCN_3357.
  (S)-Lactate <=> Pyruvate. (S)-Lactate + NAD+ <=> Pyruvate + NADH + H+ (R00703, EC 1.1.1.27). Catalysed by L-lactate dehydrogenase: BCN_1840, BCN_4789, BCN_4894.
  Ethanol <=> Acetaldehyde. Ethanol + NAD+ <=> Acetaldehyde + NADH + H+ (R00754, EC 1.1.1.1). Catalysed by alcohol dehydrogenase: BCN_2457; S-(hydroxymethyl)glutathione dehydrogenase / alcohol dehydrogenase: BCN_2959, BCN_P226; acetaldehyde dehydrogenase / alcohol dehydrogenase: BCN_4281; alcohol dehydrogenase, propanol-preferring: BCN_2196.
  D-Glucose 1-phosphate <=> alpha-D-Glucose 6-phosphate (R00959, EC 5.4.2.2). Catalysed by phosphoglucomutase: BCN_4817.
  D-Glucose => alpha-D-Glucose 6-phosphate. Protein N(pi)-phospho-L-histidine + D-Glucose <=> Protein histidine + alpha-D-Glucose 6-phosphate (R02738, EC 2.7.1.199). Catalysed by sugar PTS system EIIA component: BCN_5250; glucose PTS system EIICBA or EIICB component: BCN_3962.
  Salicin => Salicin 6-phosphate. Protein N(pi)-phospho-L-histidine + Salicin <=> Protein histidine + Salicin 6-phosphate (R04394, EC 2.7.1.-). Catalysed by sugar PTS system EIIA component: BCN_5250.
  Salicin 6-phosphate => beta-D-Glucose 6-phosphate. Salicin 6-phosphate + H2O <=> Salicyl alcohol + beta-D-Glucose 6-phosphate (R05134, EC 3.2.1.86). Catalysed by 6-phospho-beta-glucosidase: BCN_5124.
  Arbutin => Arbutin 6-phosphate. Protein N(pi)-phospho-L-histidine + Arbutin <=> Protein histidine + Arbutin 6-phosphate (R05132, EC 2.7.1.-). Catalysed by sugar PTS system EIIA component: BCN_5250.
  Arbutin 6-phosphate => beta-D-Glucose 6-phosphate. Arbutin 6-phosphate + H2O <=> Hydroquinone + beta-D-Glucose 6-phosphate (R05133, EC 3.2.1.86). Catalysed by 6-phospho-beta-glucosidase: BCN_5124.

[Compounds on the reference map, across all species]
Pyruvate; Acetyl-CoA; D-Glucose; Acetate; Oxaloacetate; Thiamin diphosphate; Phosphoenolpyruvate; Acetaldehyde; D-Fructose 6-phosphate; D-Glucose 1-phosphate; Glycerone phosphate; D-Glyceraldehyde 3-phosphate; (S)-Lactate; 3-Phospho-D-glycerate; beta-D-Glucose; 3-Phospho-D-glyceroyl phosphate; alpha-D-Glucose; D-Fructose 1,6-bisphosphate; Ethanol; 2-Phospho-D-glycerate; alpha-D-Glucose 6-phosphate; 2,3-Bisphospho-D-glycerate; beta-D-Glucose 6-phosphate; Salicin; 2-(alpha-Hydroxyethyl)thiamine diphosphate; Arbutin; Arbutin 6-phosphate; Salicin 6-phosphate; Enzyme N6-(lipoyl)lysine; Enzyme N6-(dihydrolipoyl)lysine; [Dihydrolipoyllysine-residue acetyltransferase] S-acetyldihydrolipoyllysine

This pathway is Glycolysis / Gluconeogenesis - Bacillus cereus NC7401.
KEGG pathway bnc00010
Class: Metabolism > Carbohydrate metabolism

Glycolysis is the process of converting glucose into pyruvate and generating small amounts of ATP (energy) and NADH (reducing power). It is a central pathway that produces important precursor metabolites: six-carbon compounds of glucose-6P and fructose-6P and three-carbon compounds of glycerone-P, glyceraldehyde-3P, glycerate-3P, phosphoenolpyruvate, and pyruvate. Acetyl-CoA, another important precursor metabolite, is produced by oxidative decarboxylation of pyruvate. When the enzyme genes of this pathway are examined in completely sequenced genomes, the reaction steps of three-carbon compounds from glycerone-P to pyruvate form a conserved core module, which is found in almost all organisms and which sometimes contains operon structures in bacterial genomes. Gluconeogenesis is a synthesis pathway of glucose from noncarbohydrate precursors. It is essentially a reversal of glycolysis with minor variations of alternative paths.

[Modules complete in this genome]
  Glycolysis, core module involving three-carbon compounds (M00002)
  Gluconeogenesis, oxaloacetate => fructose-6P (M00003)
  Glycolysis (Embden-Meyerhof pathway), glucose => pyruvate (M00001)
  Pyruvate oxidation, pyruvate => acetyl-CoA (M00307)

[Related pathways]
  Citrate cycle (TCA cycle); Pentose phosphate pathway; Starch and sucrose metabolism; Pyruvate metabolism; Propanoate metabolism; Carbon fixation by Calvin cycle
